acIB2-FNE-F8 (celawson87/reverseEcology): Histidine metabolism
Organism: an organism or community that the file does not name
11 reactions and 13 genes.
The model file names no subsystems; reactions are grouped by the subsystem or pathway that their identifiers have in BiGG, VMH, KEGG or MetaCyc, so a group may be only a fragment of its pathway.

1. L-Histidinol-phosphate phosphohydrolase, EC 3.1.3.15
   H2O + L-histidinol-phosphate => Phosphate + H+ + L-Histidinol  (cytosol)
   Genes: acIB2-FNE-F8_CDS_3224

2. L-Histidinol:NAD+ oxidoreductase, EC 1.1.1.23
   NAD + L-Histidinol <=> NADH + H+ + L-Histidinal  (cytosol)
   Genes: acIB2-FNE-F8_CDS_3623

3. L-Histidinal:NAD+ oxidoreductase, EC 1.1.1.23
   H2O + NAD + L-Histidinal => NADH + 2 H+ + L-Histidine  (cytosol)
   Genes: acIB2-FNE-F8_CDS_3623

4. L-Histidine ammonia-lyase, EC 4.3.1.3
   L-Histidine => NH3 + Urocanate  (cytosol)
   Genes: acIB2-FNE-F8_CDS_2884

5. 4,5-Dihydro-4-oxo-5-imidazolepropanoate hydro-lyase, EC 4.2.1.49
   4-Imidazolone-5-propanoate <=> H2O + Urocanate  (cytosol)
   Genes: acIB2-FNE-F8_CDS_2882

6. Imidazole acetaldehyde:NAD+ oxidoreductase, EC 1.2.1.3
   H2O + NAD + Imidazole acetaldehyde => NADH + 2 H+ + 4-Imidazoleacetate  (cytosol)
   Genes: acIB2-FNE-F8_CDS_2582 or acIB2-FNE-F8_CDS_2310 or acIB2-FNE-F8_CDS_3127 or acIB2-FNE-F8_CDS_2827

7. 4-imidazolone-5-propanoate amidohydrolase, EC 3.5.2.7
   H2O + 4-Imidazolone-5-propanoate => N-Formimino-L-glutamate  (cytosol)
   Genes: acIB2-FNE-F8_CDS_2883

8. 5-Amino-2-oxopentanoate:2-oxoglutarate aminotransferase, EC 2.6.1.9
   2-Oxoglutarate + L-histidinol-phosphate <=> L-Glutamate + imidazole acetol-phosphate  (cytosol)
   Genes: acIB2-FNE-F8_CDS_3624 and unknown gene

9. N-Formimino-L-glutamate formiminohydrolase, EC 3.5.3.8
   L-Glutamate + Formamide => H2O + N-Formimino-L-glutamate  (cytosol)
   Genes: acIB2-FNE-F8_CDS_2885

10. Imidazole-glycerol-3-phosphate synthase, EC 2.4.2.-, 4.1.3.-, 4.3.2.10
   L-Glutamine + phosphoribulosylformimino-AICAR-phosphate => L-Glutamate + H+ + D-erythro-imidazol-glycerol-phosphate + AICAR  (cytosol)
   Genes: unknown gene and acIB2-FNE-F8_CDS_3626

11. D-erythro-1-(Imidazol-4-yl)glycerol 3-phosphate hydro-lyase, EC 4.2.1.19
   D-erythro-imidazol-glycerol-phosphate => H2O + imidazole acetol-phosphate  (cytosol)
   Genes: acIB2-FNE-F8_CDS_3625

Genes: acIB2-FNE-F8_CDS_3224, acIB2-FNE-F8_CDS_2582, acIB2-FNE-F8_CDS_2310, acIB2-FNE-F8_CDS_3127, acIB2-FNE-F8_CDS_2827, acIB2-FNE-F8_CDS_2883, acIB2-FNE-F8_CDS_3624, acIB2-FNE-F8_CDS_3623, acIB2-FNE-F8_CDS_3625, acIB2-FNE-F8_CDS_2885, acIB2-FNE-F8_CDS_2882, acIB2-FNE-F8_CDS_2884, acIB2-FNE-F8_CDS_3626